De Novo Triacylglycerol Biosynthesis TG(21:0/17:0/i-24:0) (SMP0109538, PW110581)

Organism: Bos taurus
Category: Metabolic

Description:
A triglyceride (TG, triacylglycerol, TAG, or triacylglyceride) is an ester derived from glycerol and three fatty acids. Triglycerides are the main constituents of body fat in humans and other animals, as well as vegetable fat. They are also present in the blood to enable the bidirectional transference of adipose fat and blood glucose from the liver, and are a major component of human skin oils (Wikipedia). De novo biosynthesis of triglycerides is also known as the phosphatidic acid pathway, and it is mainly associated with the liver and adipose tissue. All membrane-localized enzymes are coloured dark green in the image. First, dihydroxyacetone phosphate (or glycerone phosphate) from glycolysis is used by the cytosolic enzyme glycerol-3-phosphate dehydrogenase [NAD(+)] to synthesize sn-glycerol 3-phosphate. Second, the mitochondrial outer membrane enzyme glycerol-3-phosphate acyltransferase esterifies an acyl-group to the sn-1 position of sn-glycerol 3-phosphate to form 1-acyl-sn-glycerol 3-phosphate (lysophosphatidic acid or LPA). The next three steps are localized to the endoplasmic reticulum membrane. The enzyme 1-acyl-sn-glycerol-3-phosphate acyltransferase converts LPA into phosphatidic acid (1,2-diacyl-sn-glycerol 3-phosphate) by esterifying an acyl-group to the sn-2 position of the glycerol backbone. Next, magnesium-dependent phosphatidate phosphatase catalyzes the conversion of phosphatidic acid into diacylglycerol. Last, the enzyme diacylglycerol O-acyltransferase synthesizes triacylglycerol from diacylglycerol and a fatty acyl-CoA.

Steps:
1. NADH + Dihydroxyacetone phosphate + Hydrogen Ion => NAD + Glycerol 3-phosphate; enzyme: Glycerol-3-phosphate dehydrogenase [NAD(+)], cytoplasmic (GPD1)
2. Heneicosanoyl-CoA + Glycerol 3-phosphate => Coenzyme A + LPA(21:0/0:0); enzyme: Dihydroxyacetone phosphate acyltransferase (GNPAT)
3. Transport: LPA(21:0/0:0) [Mitochondrial Outer Membrane] => LPA(21:0/0:0) [Endoplasmic Reticulum Membrane]
4. Heptadecanoyl-CoA + LPA(21:0/0:0) => Coenzyme A + PA(21:0/17:0); enzyme: 1-acyl-sn-glycerol-3-phosphate acyltransferase alpha (AGPAT1)
5. PA(21:0/17:0) + Water => DG(21:0/17:0/0:0) + Phosphate; enzyme: Lipin 1 (LPIN1)
6. DG(21:0/17:0/0:0) + Isotetracosanoyl-CoA => Coenzyme A + TG(21:0/17:0/i-24:0); enzyme: Diacylglycerol O-acyltransferase 1 (DGAT1)

Linked pathways:
Glycolysis via Dihydroxyacetone phosphate

Proteins:
Glycerol-3-phosphate dehydrogenase [NAD(+)], cytoplasmic (GPD1, Q5EA88); Dihydroxyacetone phosphate acyltransferase (GNPAT, A4IF87); Lipin 1 (LPIN1, E1BPE8); Diacylglycerol O-acyltransferase 1 (DGAT1, Q8MK44); 1-acyl-sn-glycerol-3-phosphate acyltransferase alpha (AGPAT1, Q95JH2)

Metabolites:
Coenzyme A; DG(21:0/17:0/0:0); Dihydroxyacetone phosphate; Glycerol 3-phosphate; Heneicosanoyl-CoA; Heptadecanoyl-CoA; Hydrogen Ion; Isotetracosanoyl-CoA; LPA(21:0/0:0); NAD; NADH; PA(21:0/17:0); Phosphate; TG(21:0/17:0/i-24:0); Water